Nucleotide metabolism - Candidatus Mancarchaeum acidiphilum Mia14
KEGG pathway marh01232
Organism: Candidatus Mancarchaeum acidiphilum Mia14 (Prokaryotes > Archaea > Microcaldota > Mancarchaeum)
Genes are placed on KEGG's reference pathway by orthology. The organism may not use every step.
Only part of this genome's gene assignments is listed here.
Class: Pathway map

Deoxyribonucleotide biosynthesis, ADP/GDP/CDP/UDP => dATP/dGTP/dCTP/dUTP (module M00053, partly present)
1. ADP => dADP. dADP + Thioredoxin disulfide + H2O <=> Thioredoxin + ADP (R02017, EC 1.17.4.1). Catalysed by ribonucleoside-diphosphate reductase alpha chain: Mia14_0568.
2. dADP <=> dATP. ATP + dADP <=> ADP + dATP (R01137, EC 2.7.4.6). Catalysed by nucleoside-diphosphate kinase: Mia14_0221.
3. New starting compound: GDP => dGDP. dGDP + Thioredoxin disulfide + H2O <=> GDP + Thioredoxin (R02019, EC 1.17.4.1). Catalysed by ribonucleoside-diphosphate reductase alpha chain: Mia14_0568.
4. dGDP <=> dGTP. ATP + dGDP <=> ADP + dGTP (R01857, EC 2.7.4.6). Catalysed by nucleoside-diphosphate kinase: Mia14_0221.
5. New starting compound: CDP => dCDP. dCDP + Thioredoxin disulfide + H2O <=> Thioredoxin + CDP (R02024, EC 1.17.4.1). Catalysed by ribonucleoside-diphosphate reductase alpha chain: Mia14_0568.
6. dCDP <=> dCTP. ATP + dCDP <=> ADP + dCTP (R02326, EC 2.7.4.6). Catalysed by nucleoside-diphosphate kinase: Mia14_0221.
7. New starting compound: UDP <=> dUDP. dUDP + Thioredoxin disulfide + H2O <=> Thioredoxin + UDP (R02018, EC 1.17.4.1). Catalysed by ribonucleoside-diphosphate reductase alpha chain: Mia14_0568.
8. dUDP <=> dUTP. ATP + dUDP <=> ADP + dUTP (R02331, EC 2.7.4.6). Catalysed by nucleoside-diphosphate kinase: Mia14_0221.

Pyrimidine ribonucleotide biosynthesis, UMP => UDP/UTP,CDP/CTP (module M00052, partly present)
1. UMP <=> UDP. ATP + UMP <=> ADP + UDP (R00158, EC 2.7.4.22). Catalysed by uridylate kinase: Mia14_0365.
2. UDP <=> UTP. ATP + UDP <=> ADP + UTP (R00156, EC 2.7.4.6). Catalysed by nucleoside-diphosphate kinase: Mia14_0221.
3. UTP => CTP. Reaction R00571 or R00573.
4. CTP <=> CDP. ATP + CDP <=> ADP + CTP (R00570, EC 2.7.4.6). Catalysed by nucleoside-diphosphate kinase: Mia14_0221.

Adenine ribonucleotide biosynthesis, IMP => ADP,ATP (module M00049, partly present)
1. IMP => N6-(1,2-Dicarboxyethyl)-AMP. Reaction R01135.
2. N6-(1,2-Dicarboxyethyl)-AMP => AMP. Reaction R01083.
3. AMP <=> ADP. ATP + AMP <=> 2 ADP (R00127, EC 2.7.4.3). Catalysed by adenylate kinase: Mia14_1026; adenylate kinase: Mia14_0209.
4. ADP <=> ATP. ATP + NDP <=> ADP + Nucleoside triphosphate (R00331, EC 2.7.4.6). Catalysed by nucleoside-diphosphate kinase: Mia14_0221.

Further reactions
dTMP => dTDP. ATP + dTMP <=> ADP + dTDP (R02094, EC 2.7.4.9). Catalysed by dTMP kinase: Mia14_0336.
dTDP <=> dTTP. ATP + dTDP <=> ADP + dTTP (R02093, EC 2.7.4.6). Catalysed by nucleoside-diphosphate kinase: Mia14_0221.
GDP <=> GTP. ATP + GDP <=> ADP + GTP (R00330, EC 2.7.4.6). Catalysed by nucleoside-diphosphate kinase: Mia14_0221.
Adenine <=> AMP. AMP + Diphosphate <=> Adenine + 5-Phospho-alpha-D-ribose 1-diphosphate (R00190, EC 2.4.2.7). Catalysed by adenine phosphoribosyltransferase: Mia14_0997.
CMP <=> CDP. ATP + CMP <=> ADP + CDP (R00512, EC 2.7.4.25). Catalysed by CMP/dCMP kinase: Mia14_0315.
dCMP => dUMP. dCMP + H2O <=> dUMP + Ammonia (R01663, EC 3.5.4.12). Catalysed by dCMP deaminase: Mia14_0345.
dUMP => dUDP. ATP + dUMP <=> ADP + dUDP (R02098, EC 2.7.4.9). Catalysed by dTMP kinase: Mia14_0336.
Deoxyuridine => dUMP. ATP + Deoxyuridine <=> ADP + dUMP (R02099, EC 2.7.1.21). Catalysed by thymidine kinase: Mia14_0580.
dCMP <=> dCDP. ATP + dCMP <=> ADP + dCDP (R01665, EC 2.7.4.25). Catalysed by CMP/dCMP kinase: Mia14_0315.
dCTP => dUTP. dCTP + H2O <=> dUTP + Ammonia (R02325, EC 3.5.4.13). Catalysed by dCTP deaminase: Mia14_0601.
Thymidine => dTMP. ATP + Thymidine <=> ADP + dTMP (R01567, EC 2.7.1.21). Catalysed by thymidine kinase: Mia14_0580.
XTP => Xanthosine 5'-phosphate. XTP + H2O <=> Xanthosine 5'-phosphate + Diphosphate (R02720, EC 3.6.1.66). Catalysed by XTP/dITP diphosphohydrolase: Mia14_0513.
dIDP <=> dITP. ATP + dIDP <=> ADP + dITP (R03530, EC 2.7.4.6). Catalysed by nucleoside-diphosphate kinase: Mia14_0221.
dITP => 2'-Deoxyinosine 5'-phosphate. dITP + H2O <=> 2'-Deoxyinosine 5'-phosphate + Diphosphate (R03531, EC 3.6.1.66). Catalysed by XTP/dITP diphosphohydrolase: Mia14_0513.
XTP => XDP. XTP + H2O <=> XDP + Orthophosphate (R12589, EC 3.6.1.73). Catalysed by inosine/xanthosine triphosphatase: Mia14_0409.
ITP => IDP. ITP + H2O <=> IDP + Orthophosphate (R00719, EC 3.6.1.73). Catalysed by inosine/xanthosine triphosphatase: Mia14_0409.
IDP <=> ITP. ATP + IDP <=> ADP + ITP (R00722, EC 2.7.4.6). Catalysed by nucleoside-diphosphate kinase: Mia14_0221.
dAMP <=> dADP. ATP + dAMP <=> ADP + dADP (R01547, EC 2.7.4.3). Catalysed by adenylate kinase: Mia14_1026; adenylate kinase: Mia14_0209.
